Metabolic pathways - Enterobacter sp. LU1 (part 7 of 7)
KEGG pathway entl01100
Organism: Enterobacter sp. LU1 (Prokaryotes > Bacteria > Enterobacteria > Enterobacter)
Derived from the reference map by orthology, which does not show that the pathway is active here.
Only part of this genome's gene assignments is listed here.

[Further reactions]
- 3'-Phosphoadenylyl sulfate <=> Adenylyl sulfate. 3'-Phosphoadenylyl sulfate + H2O <=> Adenylyl sulfate + Orthophosphate (R00508, EC 3.1.3.7). Catalysed by 3'(2'), 5'-bisphosphate nucleotidase: cysQ (FZF21_07700).
- D-Galactose <=> D-Tagatose (R13545, EC 5.3.1.4). Catalysed by L-arabinose isomerase: araA.
- Lactose <=> alpha-D-Glucose + D-Galactose. Lactose + H2O <=> alpha-D-Glucose + D-Galactose (R01678, EC 3.2.1.23). Catalysed by evolved beta-galactosidase subunit alpha: ebgA (FZF21_16955).
- sn-Glycerol 3-phosphate <=> Glycerone phosphate. sn-Glycerol 3-phosphate + NAD+ <=> Glycerone phosphate + NADH + H+ (R00842, EC 1.1.1.94). Catalysed by glycerol-3-phosphate dehydrogenase (NAD(P)+): gpsA (FZF21_09215).
- sn-Glycerol 3-phosphate <=> Glycerone phosphate. sn-Glycerol 3-phosphate + NADP+ <=> Glycerone phosphate + NADPH + H+ (R00844, EC 1.1.1.94). Catalysed by glycerol-3-phosphate dehydrogenase (NAD(P)+): gpsA.
- sn-Glycerol 3-phosphate <=> Glycerol. ATP + Glycerol <=> ADP + sn-Glycerol 3-phosphate (R00847, EC 2.7.1.30). Catalysed by glycerol kinase: glpK (FZF21_10695).
- sn-Glycerol 3-phosphate <=> Glycerone phosphate. sn-Glycerol 3-phosphate + FAD <=> Glycerone phosphate + FADH2 (R00848, EC 1.1.5.3). Catalysed by glycerol-3-phosphate dehydrogenase: glpD (FZF21_11805), glpA (FZF21_17665).
- 1-Organyl-2-lyso-sn-glycero-3-phosphocholine <=> 1-Radyl-2-acyl-sn-glycero-3-phosphocholine. 1-Radyl-2-acyl-sn-glycero-3-phosphocholine + H2O <=> 1-Organyl-2-lyso-sn-glycero-3-phosphocholine + Carboxylate (R07387, EC 3.1.1.4). Catalysed by phospholipase A1/A2: pldA.
- N-Acetyl-D-glucosamine 6-phosphate <=> D-Glucosamine 6-phosphate. N-Acetyl-D-glucosamine 6-phosphate + H2O <=> D-Glucosamine 6-phosphate + Acetate (R02059, EC 3.5.1.25). Catalysed by N-acetylglucosamine-6-phosphate deacetylase: nagA (FZF21_03550).
- CDP-diacylglycerol <=> Phosphatidylglycerophosphate. CDP-diacylglycerol + sn-Glycerol 3-phosphate <=> CMP + Phosphatidylglycerophosphate (R01801, EC 2.7.8.5). Catalysed by CDP-diacylglycerol---glycerol-3-phosphate 3-phosphatidyltransferase: pgsA (FZF21_19020).
- Phosphatidylglycerophosphate <=> Phosphatidylglycerol. Phosphatidylglycerophosphate + H2O <=> Phosphatidylglycerol + Orthophosphate (R02029, EC 3.1.3.27). Catalysed by phosphatidylglycerophosphatase B: pgpB (FZF21_20435).
- Cardiolipin <=> Phosphatidylglycerol. 2 Phosphatidylglycerol <=> Cardiolipin + Glycerol (R07390, EC 2.7.8.-). Catalysed by cardiolipin synthase A/B: clsB (FZF21_03060), cls (FZF21_20215).
- D-Glucose 6-phosphate <=> D-Glucose. ATP + D-Glucose <=> ADP + D-Glucose 6-phosphate (R00299, EC 2.7.1.2). Catalysed by glucokinase: glk.
- D-Glucose 6-phosphate <=> D-Fructose 6-phosphate (R00771, EC 5.3.1.9). Catalysed by glucose-6-phosphate isomerase: pgi.
- Glutathione <=> Cys-Gly. Glutathione + H2O <=> Cys-Gly + L-Glutamate (R00494, EC 3.4.19.13). Catalysed by gamma-glutamyltranspeptidase / glutathione hydrolase: ggt (FZF21_11730).
- Cys-Gly <=> Glycine + L-Cysteine. Cys-Gly + H2O <=> L-Cysteine + Glycine (R00899, EC 3.4.11.2, 3.4.11.23, 3.4.13.-). Catalysed by aminopeptidase N: pepN (FZF21_02210); dipeptidase D: pepD (FZF21_05645); PepB aminopeptidase: pepB (FZF21_16585).
- Glutathione <=> (5-L-Glutamyl)-L-amino acid. Glutathione + L-Amino acid <=> Cys-Gly + (5-L-Glutamyl)-L-amino acid (R01262, EC 2.3.2.2). Catalysed by gamma-glutamyltranspeptidase / glutathione hydrolase: ggt.
- R-S-Glutathione <=> R-S-Cysteinylglycine. R-S-Glutathione + H2O <=> R-S-Cysteinylglycine + L-Glutamate (R03916, EC 2.3.2.2). Catalysed by gamma-glutamyltranspeptidase / glutathione hydrolase: ggt.
- R-S-Cysteinylglycine <=> S-Substituted L-cysteine. R-S-Cysteinylglycine + H2O <=> S-Substituted L-cysteine + Glycine (R04951, EC 3.4.11.2, 3.4.11.23, 3.4.13.-). Catalysed by aminopeptidase N: pepN; dipeptidase D: pepD; PepB aminopeptidase: pepB.
- Glutathione disulfide <=> Glutathione. 2 Glutathione + NADP+ <=> Glutathione disulfide + NADPH + H+ (R00115, EC 1.8.1.7). Catalysed by glutathione reductase (NADPH): gorA (FZF21_11355).
- L-Fucose <=> L-Fuculose (R03163, EC 5.3.1.25, 5.3.1.3). Catalysed by L-fucose/D-arabinose isomerase: fucI (FZF21_05195).
- L-Fuculose <=> L-Fuculose 1-phosphate. ATP + L-Fuculose <=> ADP + L-Fuculose 1-phosphate (R03241, EC 2.7.1.51). Catalysed by L-fuculokinase: fucK (FZF21_05190).
- 4-Hydroxy-2-oxoglutarate <=> Glyoxylate. 4-Hydroxy-2-oxoglutarate <=> Pyruvate + Glyoxylate (R00470, EC 4.1.3.42). Catalysed by 2-dehydro-3-deoxyphosphogluconate aldolase / (4S)-4-hydroxy-2-oxoglutarate aldolase: kdgA.
- L-Asparagine <=> L-Aspartate. ATP + L-Aspartate + Ammonia <=> AMP + Diphosphate + L-Asparagine (R00483, EC 6.3.1.1). Catalysed by aspartate--ammonia ligase: asnA (FZF21_10205).
- L-Asparagine <=> L-Aspartate. L-Asparagine + H2O <=> L-Aspartate + Ammonia (R00485, EC 3.5.1.1). Catalysed by L-asparaginase: ansA (FZF21_01175); L-asparaginase / beta-aspartyl-peptidase: iaaA (FZF21_02760).
- L-Asparagine <=> L-Aspartate. ATP + L-Aspartate + L-Glutamine + H2O <=> AMP + Diphosphate + L-Asparagine + L-Glutamate (R00578, EC 6.3.5.4). Catalysed by asparagine synthase (glutamine-hydrolysing): asnB (FZF21_03565).
- ITP <=> IMP. ITP + H2O <=> IMP + Diphosphate (R00720, EC 3.6.1.66, 3.6.1.8). Catalysed by nucleoside triphosphate diphosphatase: mazG.
- ITP <=> IDP. ATP + IDP <=> ADP + ITP (R00722, EC 2.7.4.6). Catalysed by nucleoside-diphosphate kinase: ndk.
- Ethanol <=> Acetaldehyde. Ethanol + NAD+ <=> Acetaldehyde + NADH + H+ (R00754, EC 1.1.1.1). Catalysed by acetaldehyde dehydrogenase / alcohol dehydrogenase: adhE.
- D-Ribose <=> D-Ribose 5-phosphate. ATP + D-Ribose <=> ADP + D-Ribose 5-phosphate (R01051, EC 2.7.1.15). Catalysed by ribokinase: rbsK (FZF21_10245).
- ADP-ribose <=> D-Ribose 5-phosphate. ADP-ribose + H2O <=> AMP + D-Ribose 5-phosphate (R01054, EC 3.6.1.13, 3.6.1.-). Catalysed by ADP-ribose diphosphatase: nudF (FZF21_13630); ADP compounds hydrolase: nudE (FZF21_11920).
- Butanal <=> Butanoyl-CoA. Butanal + CoA + NAD+ <=> Butanoyl-CoA + NADH + H+ (R01172, EC 1.2.1.10). Catalysed by acetaldehyde dehydrogenase / alcohol dehydrogenase: adhE.
- Acyl-[acyl-carrier protein] <=> trans-2,3-Dehydroacyl-[acyl-carrier protein]. Acyl-[acyl-carrier protein] + NADP+ <=> trans-2,3-Dehydroacyl-[acyl-carrier protein] + NADPH + H+ (R01404, EC 1.3.1.10). Catalysed by enoyl-[acyl-carrier protein] reductase I: fabI.
- Cob(I)alamin <=> Cobamide coenzyme. ATP + Cob(I)alamin <=> Triphosphate + Cobamide coenzyme (R01492, EC 2.5.1.17). Catalysed by cob(I)alamin adenosyltransferase: cobO.
- Deoxycytidine <=> dCMP. dCMP + H2O <=> Deoxycytidine + Orthophosphate (R01664, EC 3.1.3.5, 3.1.3.89, 3.1.3.-). Catalysed by 5'-nucleotidase: nagD; 5'/3'-nucleotidase: surE; 5'-deoxynucleotidase: yfbR; pyrimidine 5'-nucleotidase: yjjG; 5'-nucleotidase / UDP-sugar diphosphatase: FZF21_04865.
- Pyridoxal <=> Pyridoxamine. Pyridoxamine + H2O + Oxygen <=> Pyridoxal + Ammonia + Hydrogen peroxide (R01710, EC 1.4.3.5). Catalysed by pyridoxamine 5'-phosphate oxidase: pdxH.
- Pyridoxal <=> Pyridoxine. Pyridoxine + Oxygen <=> Pyridoxal + Hydrogen peroxide (R01711, EC 1.4.3.5). Catalysed by pyridoxamine 5'-phosphate oxidase: pdxH.
- 2-Keto-D-gluconic acid <=> D-Gluconic acid. D-Gluconic acid + NADP+ <=> 2-Keto-D-gluconic acid + NADPH + H+ (R01739, EC 1.1.1.215). Catalysed by glyoxylate/hydroxypyruvate/2-ketogluconate reductase: ghrB.
- O-Acetyl-L-homoserine <=> L-Homoserine. Acetyl-CoA + L-Homoserine <=> CoA + O-Acetyl-L-homoserine (R01776, EC 2.3.1.31). Catalysed by homoserine O-succinyltransferase/O-acetyltransferase: metA.
- Glutathionylspermidine <=> Spermidine + Glutathione. ATP + Glutathione + Spermidine <=> ADP + Orthophosphate + Glutathionylspermidine (R01917, EC 6.3.1.8). Catalysed by glutathionylspermidine amidase/synthetase: gss (FZF21_13830).
- Glutathionylspermidine <=> Spermidine + Glutathione. Glutathionylspermidine + H2O <=> Glutathione + Spermidine (R01918, EC 3.5.1.78). Catalysed by glutathionylspermidine amidase/synthetase: gss.
- O-Acetyl-L-homoserine <=> L-Homocysteine. O-Acetyl-L-homoserine + Thiosulfate + Thioredoxin + H+ <=> L-Homocysteine + Sulfite + Thioredoxin disulfide + Acetate (R02026). Catalysed by cystathionine gamma-synthase: metB.
- Mannitol <=> D-Mannitol 1-phosphate. D-Mannitol 1-phosphate + H2O <=> Mannitol + Orthophosphate (R02167, EC 3.1.3.22). Catalysed by mannitol-1-/sugar-/sorbitol-6-/2-deoxyglucose-6-phosphatase: hxpB (FZF21_00990), FZF21_18210.
- (S)-Lactaldehyde <=> (S)-Lactate. (S)-Lactaldehyde + NAD+ + H2O <=> (S)-Lactate + NADH + H+ (R01446, EC 1.2.1.22). Catalysed by lactaldehyde dehydrogenase / glycolaldehyde dehydrogenase: aldA.
- Arachidonate <=> Phosphatidylcholine. Phosphatidylcholine + H2O <=> 1-Acyl-sn-glycero-3-phosphocholine + Arachidonate (R01317, EC 3.1.1.4). Catalysed by phospholipase A1/A2: pldA.
- Nicotinamide-beta-riboside <=> Nicotinamide. Nicotinamide-beta-riboside + Orthophosphate <=> Nicotinamide + alpha-D-Ribose 1-phosphate (R02294, EC 2.4.2.1). Catalysed by purine-nucleoside phosphorylase: deoD.
- Nicotinamide-beta-riboside <=> Nicotinamide D-ribonucleotide. Nicotinamide D-ribonucleotide + H2O <=> Nicotinamide-beta-riboside + Orthophosphate (R02323, EC 3.1.3.5). Catalysed by 5'-nucleotidase: nagD; 5'/3'-nucleotidase: surE; 5'-nucleotidase / UDP-sugar diphosphatase: FZF21_04865.
- Nicotinamide D-ribonucleotide <=> NAD+. NAD+ + H2O <=> AMP + Nicotinamide D-ribonucleotide (R00103, EC 3.6.1.22, 3.6.1.9). Catalysed by NAD+ diphosphatase: nudC; nucleoside triphosphate diphosphatase: mazG.
- Nicotinamide D-ribonucleotide <=> NAD+. ATP + Nicotinamide D-ribonucleotide <=> Diphosphate + NAD+ (R00137, EC 2.7.7.1, 2.7.7.18). Catalysed by nicotinate-nucleotide adenylyltransferase: nadD; HTH-type transcriptional regulator, transcriptional repressor of NAD biosynthesis genes: nadR.
- Nicotinamide D-ribonucleotide <=> Nicotinate D-ribonucleotide. Nicotinamide D-ribonucleotide + H2O <=> Nicotinate D-ribonucleotide + Ammonia (R02322, EC 3.5.1.42). Catalysed by nicotinamide-nucleotide amidase: pncC (FZF21_15245).
- Nicotinamide-beta-riboside <=> Nicotinamide D-ribonucleotide. ATP + Nicotinamide-beta-riboside <=> ADP + Nicotinamide D-ribonucleotide (R02324, EC 2.7.1.22). Catalysed by HTH-type transcriptional regulator, transcriptional repressor of NAD biosynthesis genes: nadR.
- L-Rhamnulose <=> L-Rhamnulose 1-phosphate. ATP + L-Rhamnulose <=> ADP + L-Rhamnulose 1-phosphate (R03014, EC 2.7.1.5). Catalysed by rhamnulokinase: rhaB.
- L-Rhamnulose 1-phosphate <=> Glycerone phosphate. L-Rhamnulose 1-phosphate <=> Glycerone phosphate + (S)-Lactaldehyde (R02263, EC 4.1.2.19). Catalysed by rhamnulose-1-phosphate aldolase: rhaD.
- Deoxycytidine <=> Deoxyuridine. Deoxycytidine + H2O <=> Deoxyuridine + Ammonia (R02485, EC 3.5.4.5). Catalysed by cytidine deaminase: cdd.
- Deoxyuridine <=> dUMP. ATP + Deoxyuridine <=> ADP + dUMP (R02099, EC 2.7.1.21). Catalysed by thymidine kinase: tdk.
- Deoxyuridine <=> dUMP. dUMP + H2O <=> Deoxyuridine + Orthophosphate (R02102, EC 3.1.3.5, 3.1.3.89, 3.1.3.-). Catalysed by 5'-nucleotidase: nagD; 5'/3'-nucleotidase: surE; 5'-deoxynucleotidase: yfbR; pyrimidine 5'-nucleotidase: yjjG; 5'-nucleotidase / UDP-sugar diphosphatase: FZF21_04865.
- Deoxyuridine <=> Uracil. Deoxyuridine + Orthophosphate <=> Uracil + 2-Deoxy-D-ribose 1-phosphate (R02484, EC 2.4.2.3, 2.4.2.4, 2.4.2.1). Catalysed by uridine phosphorylase: udp; thymidine phosphorylase: deoA; purine-nucleoside phosphorylase: deoD.
- (R)-Lactaldehyde <=> Methylglyoxal. (R)-Lactaldehyde + NAD+ <=> Methylglyoxal + NADH + H+ (R02527, EC 1.1.1.79). Catalysed by glyoxylate/hydroxypyruvate reductase: ghrA.
- beta-D-Fructose 6-phosphate <=> alpha-D-Glucose 6-phosphate. alpha-D-Glucose 6-phosphate <=> beta-D-Fructose 6-phosphate (R02740, EC 5.3.1.9). Catalysed by glucose-6-phosphate isomerase: pgi.
- 2-Deoxy-D-ribose 1-phosphate <=> 2-Deoxy-D-ribose 5-phosphate (R02749, EC 5.4.2.7). Catalysed by phosphopentomutase: deoB.
- 2-Deoxy-D-ribose 5-phosphate <=> Deoxyribose. 2-Deoxy-D-ribose 5-phosphate + ADP <=> Deoxyribose + ATP (R02750, EC 2.7.1.15). Catalysed by ribokinase: rbsK.
- (3R)-3-Hydroxyacyl-[acyl-carrier protein] <=> trans-2,3-Dehydroacyl-[acyl-carrier protein]. (3R)-3-Hydroxyacyl-[acyl-carrier protein] <=> trans-2,3-Dehydroacyl-[acyl-carrier protein] + H2O (R10208, EC 4.2.1.59). Catalysed by 3-hydroxyacyl-[acyl-carrier protein] dehydratase / trans-2-decenoyl-[acyl-carrier protein] isomerase: fabA.
- UDP-N-acetylmuramoyl-L-alanine <=> UDP-N-acetylmuramoyl-L-alanyl-D-glutamate. ATP + UDP-N-acetylmuramoyl-L-alanine + D-Glutamate <=> ADP + Orthophosphate + UDP-N-acetylmuramoyl-L-alanyl-D-glutamate (R02783, EC 6.3.2.9). Catalysed by UDP-N-acetylmuramoylalanine--D-glutamate ligase: murD (FZF21_06370).
- UDP-N-acetylmuramoyl-L-alanyl-gamma-D-glutamyl-L-lysine <=> UDPMurNAc(oyl-L-Ala-D-gamma-Glu-L-Lys-D-Ala-D-Ala). ATP + UDP-N-acetylmuramoyl-L-alanyl-gamma-D-glutamyl-L-lysine + D-Alanyl-D-alanine <=> ADP + Orthophosphate + UDPMurNAc(oyl-L-Ala-D-gamma-Glu-L-Lys-D-Ala-D-Ala) (R04573, EC 6.3.2.10). Catalysed by UDP-N-acetylmuramoyl-tripeptide--D-alanyl-D-alanine ligase: murF.
- UDPMurNAc(oyl-L-Ala-D-gamma-Glu-L-Lys-D-Ala-D-Ala) <=> MurAc(oyl-L-Ala-D-gamma-Glu-L-Lys-D-Ala-D-Ala)-diphospho-undecaprenol. UDPMurNAc(oyl-L-Ala-D-gamma-Glu-L-Lys-D-Ala-D-Ala) + di-trans,poly-cis-Undecaprenyl phosphate <=> UMP + MurAc(oyl-L-Ala-D-gamma-Glu-L-Lys-D-Ala-D-Ala)-diphospho-undecaprenol (R05629, EC 2.7.8.13). Catalysed by phospho-N-acetylmuramoyl-pentapeptide-transferase: mraY.
- MurAc(oyl-L-Ala-D-gamma-Glu-L-Lys-D-Ala-D-Ala)-diphospho-undecaprenol <=> Undecaprenyl-diphospho-N-acetylmuramoyl-(N-acetylglucosamine)-L-alanyl-gamma-D-glutamyl-L-lysyl-D-alanyl-D-alanine. MurAc(oyl-L-Ala-D-gamma-Glu-L-Lys-D-Ala-D-Ala)-diphospho-undecaprenol + UDP-N-acetyl-alpha-D-glucosamine <=> Undecaprenyl-diphospho-N-acetylmuramoyl-(N-acetylglucosamine)-L-alanyl-gamma-D-glutamyl-L-lysyl-D-alanyl-D-alanine + UDP (R05662, EC 2.4.1.227). Catalysed by UDP-N-acetylglucosamine--N-acetylmuramyl-(pentapeptide) pyrophosphoryl-undecaprenol N-acetylglucosamine transferase: murG.
- Pantetheine <=> Pantetheine 4'-phosphate. ATP + Pantetheine <=> ADP + Pantetheine 4'-phosphate (R02971, EC 2.7.1.33). Catalysed by type I pantothenate kinase: coaA.
- O-Acetyl-L-homoserine <=> L-Cystathionine. O-Acetyl-L-homoserine + L-Cysteine <=> L-Cystathionine + Acetate (R03217, EC 2.5.1.48). Catalysed by cystathionine gamma-synthase: metB.
- 2',3'-Cyclic AMP <=> 3'-AMP. 2',3'-Cyclic AMP + H2O <=> 3'-AMP (R03537, EC 3.1.4.16). Catalysed by 2',3'-cyclic-nucleotide 2'-phosphodiesterase / 3'-nucleotidase: cpdB (FZF21_07705).
- 3'-AMP <=> Adenosine. 3'-AMP + H2O <=> Adenosine + Orthophosphate (R01562, EC 3.1.3.6). Catalysed by 2',3'-cyclic-nucleotide 2'-phosphodiesterase / 3'-nucleotidase: cpdB; 5'/3'-nucleotidase: surE.
- 2',3'-Cyclic UMP <=> 3'-UMP. 2',3'-Cyclic UMP + H2O <=> 3'-UMP (R03538, EC 3.1.4.16). Catalysed by 2',3'-cyclic-nucleotide 2'-phosphodiesterase / 3'-nucleotidase: cpdB.
- 3'-UMP <=> Uridine. 3'-UMP + H2O <=> Uridine + Orthophosphate (R01877, EC 3.1.3.6). Catalysed by 2',3'-cyclic-nucleotide 2'-phosphodiesterase / 3'-nucleotidase: cpdB; 5'/3'-nucleotidase: surE.
- Carbamate <=> Carbamoyl phosphate. ATP + Carbamate <=> ADP + Carbamoyl phosphate (R01395, EC 6.3.5.5). Catalysed by carbamoyl-phosphate synthase large subunit: carB; carbamoyl-phosphate synthase small subunit: carA.
- L-Selenocysteine <=> L-Alanine + Hydrogen selenide. L-Selenocysteine + Reduced acceptor <=> Hydrogen selenide + L-Alanine + Acceptor (R03599, EC 4.4.1.16). Catalysed by cysteine desulfurase / selenocysteine lyase: sufS (FZF21_00700).
- Hydrogen selenide <=> Selenophosphoric acid. ATP + Hydrogen selenide + H2O <=> AMP + Selenophosphoric acid + Orthophosphate (R03595, EC 2.7.9.3). Catalysed by selenide, water dikinase: selD (FZF21_01160).
- Selenophosphoric acid <=> L-Selenocysteinyl-tRNA(Sec). L-Seryl-tRNA(Sec) + Selenophosphoric acid <=> L-Selenocysteinyl-tRNA(Sec) + Orthophosphate (R08219, EC 2.9.1.1). Catalysed by L-seryl-tRNA(Ser) seleniumtransferase: FZF21_07540.
- Linoleate <=> Phosphatidylcholine. Phosphatidylcholine + H2O <=> 1-Acyl-sn-glycero-3-phosphocholine + Linoleate (R07064, EC 3.1.1.4). Catalysed by phospholipase A1/A2: pldA.
- Glutaminyl-tRNA <=> L-Glutamine. ATP + L-Glutamine + tRNA(Gln) <=> AMP + Diphosphate + Glutaminyl-tRNA (R03652, EC 6.1.1.18). Catalysed by glutaminyl-tRNA synthetase: glnS (FZF21_03535).
- Aminoacetone <=> Methylglyoxal. Aminoacetone + H2O + Oxygen <=> Methylglyoxal + Ammonia + Hydrogen peroxide (R02529, EC 1.4.3.21). Catalysed by primary-amine oxidase: tynA.
- Phylloquinone <=> Phylloquinol. Phylloquinone + NADH + H+ <=> Phylloquinol + NAD+ (R03816, EC 1.6.5.2). Catalysed by NAD(P)H dehydrogenase (quinone): wrbA.
- 2',3'-Cyclic CMP <=> 3'-CMP. 2',3'-Cyclic CMP + H2O <=> 3'-CMP (R03929, EC 3.1.4.16). Catalysed by 2',3'-cyclic-nucleotide 2'-phosphodiesterase / 3'-nucleotidase: cpdB.
- 3'-CMP <=> Cytidine. 3'-CMP + H2O <=> Cytidine + Orthophosphate (R02370, EC 3.1.3.6). Catalysed by 2',3'-cyclic-nucleotide 2'-phosphodiesterase / 3'-nucleotidase: cpdB; 5'/3'-nucleotidase: surE.
- 3-Hydroxyisovaleryl-CoA <=> 3-Methylcrotonyl-CoA. 3-Hydroxyisovaleryl-CoA <=> 3-Methylcrotonyl-CoA + H2O (R04137, EC 4.2.1.17). Catalysed by 3-hydroxyacyl-CoA dehydrogenase / enoyl-CoA hydratase / 3-hydroxybutyryl-CoA epimerase: fadJ; 3-hydroxyacyl-CoA dehydrogenase / enoyl-CoA hydratase / 3-hydroxybutyryl-CoA epimerase / enoyl-CoA isomerase: fadB.
- (2S,3S)-3-Hydroxy-2-methylbutanoyl-CoA <=> 2-Methylacetoacetyl-CoA. (2S,3S)-3-Hydroxy-2-methylbutanoyl-CoA + NAD+ <=> 2-Methylacetoacetyl-CoA + NADH + H+ (R04203, EC 1.1.1.35). Catalysed by 3-hydroxyacyl-CoA dehydrogenase / enoyl-CoA hydratase / 3-hydroxybutyryl-CoA epimerase: fadJ; 3-hydroxyacyl-CoA dehydrogenase / enoyl-CoA hydratase / 3-hydroxybutyryl-CoA epimerase / enoyl-CoA isomerase: fadB.
- (2S,3S)-3-Hydroxy-2-methylbutanoyl-CoA <=> 2-Methylbut-2-enoyl-CoA. (2S,3S)-3-Hydroxy-2-methylbutanoyl-CoA <=> 2-Methylbut-2-enoyl-CoA + H2O (R04204, EC 4.2.1.17). Catalysed by 3-hydroxyacyl-CoA dehydrogenase / enoyl-CoA hydratase / 3-hydroxybutyryl-CoA epimerase: fadJ; 3-hydroxyacyl-CoA dehydrogenase / enoyl-CoA hydratase / 3-hydroxybutyryl-CoA epimerase / enoyl-CoA isomerase: fadB.
- L-Selenocysteine <=> L-Selenocystathionine. O-Phosphorylhomoserine + L-Selenocysteine <=> L-Selenocystathionine + Orthophosphate (R04944, EC 2.5.1.48). Catalysed by cystathionine gamma-synthase: metB.
- L-Selenocystathionine <=> Selenohomocysteine. L-Selenocystathionine + H2O <=> Selenohomocysteine + Ammonia + Pyruvate (R04941, EC 4.4.1.13). Catalysed by cysteine-S-conjugate beta-lyase: metC; cysteine-S-conjugate beta-lyase: FZF21_00350, FZF21_13115.
- Selenohomocysteine <=> L-Selenomethionine. Selenohomocysteine + 5-Methyltetrahydropteroyltri-L-glutamate <=> L-Selenomethionine + Tetrahydropteroyltri-L-glutamate (R09365, EC 2.1.1.13). Catalysed by 5-methyltetrahydrofolate--homocysteine methyltransferase: metH.
- L-Selenocysteine <=> L-Selenocystathionine. O-Succinyl-L-homoserine + L-Selenocysteine <=> L-Selenocystathionine + Succinate (R04946, EC 2.5.1.48). Catalysed by cystathionine gamma-synthase: metB.
- 2',3'-Cyclic GMP <=> Guanosine 3'-phosphate. 2',3'-Cyclic GMP + H2O <=> Guanosine 3'-phosphate (R05135, EC 3.1.4.16). Catalysed by 2',3'-cyclic-nucleotide 2'-phosphodiesterase / 3'-nucleotidase: cpdB.
- Guanosine 3'-phosphate <=> Guanosine. Guanosine 3'-phosphate + H2O <=> Guanosine + Orthophosphate (R02148, EC 3.1.3.6). Catalysed by 2',3'-cyclic-nucleotide 2'-phosphodiesterase / 3'-nucleotidase: cpdB; 5'/3'-nucleotidase: surE.
- trans-3-Chloroallyl aldehyde <=> trans-3-Chloro-2-propene-1-ol. trans-3-Chloro-2-propene-1-ol + NAD+ <=> trans-3-Chloroallyl aldehyde + NADH + H+ (R05233, EC 1.1.1.1). Catalysed by acetaldehyde dehydrogenase / alcohol dehydrogenase: adhE.
- cis-3-Chloroallyl aldehyde <=> cis-3-Chloro-2-propene-1-ol. cis-3-Chloro-2-propene-1-ol + NAD+ <=> cis-3-Chloroallyl aldehyde + NADH + H+ (R05234, EC 1.1.1.1). Catalysed by acetaldehyde dehydrogenase / alcohol dehydrogenase: adhE.
- D-Galactarate <=> 5-Dehydro-4-deoxy-D-glucarate. D-Galactarate <=> 5-Dehydro-4-deoxy-D-glucarate + H2O (R05608, EC 4.2.1.42). Catalysed by galactarate dehydratase: garD (FZF21_13170).
- Reduced riboflavin <=> Riboflavin. Reduced riboflavin + NADP+ <=> Riboflavin + NADPH + H+ (R05707, EC 1.5.1.41). Catalysed by NAD(P)H-flavin reductase: fre.
- D-Sorbitol <=> Sorbitol 6-phosphate. Protein N(pi)-phospho-L-histidine + D-Sorbitol <=> Protein histidine + Sorbitol 6-phosphate (R05820, EC 2.7.1.198). Catalysed by glucitol/sorbitol PTS system EIIA component: srlB (FZF21_15210); glucitol/sorbitol PTS system EIIB component: FZF21_15215; glucitol/sorbitol PTS system EIIC component: srlA (FZF21_15220).
- L-Allothreonine <=> Glycine. L-Allothreonine <=> Glycine + Acetaldehyde (R06171, EC 4.1.2.48). Catalysed by threonine aldolase: ltaE.
- 1-(1-Alkenyl)-sn-glycero-3-phosphoethanolamine <=> O-1-Alk-1-enyl-2-acyl-sn-glycero-3-phosphoethanolamine. O-1-Alk-1-enyl-2-acyl-sn-glycero-3-phosphoethanolamine + H2O <=> 1-(1-Alkenyl)-sn-glycero-3-phosphoethanolamine + Carboxylate (R07379, EC 3.1.1.4). Catalysed by phospholipase A1/A2: pldA.
- N-Acetyl-D-galactosamine <=> N-Acetyl-D-galactosamine 6-phosphate. N-Acetyl-D-galactosamine + Protein N(pi)-phospho-L-histidine <=> N-Acetyl-D-galactosamine 6-phosphate + Protein histidine (R08366, EC 2.7.1.-). Catalysed by N-acetylgalactosamine PTS system EIIB component: agaV (FZF21_13155).
- N-Acetyl-D-galactosamine 6-phosphate <=> D-Galactosamine 6-phosphate. N-Acetyl-D-galactosamine 6-phosphate + H2O <=> D-Galactosamine 6-phosphate + Acetate (R05168, EC 3.5.1.-). Catalysed by N-acetylgalactosamine-6-phosphate deacetylase: nagA (FZF21_13135).
- Reduced riboflavin <=> Riboflavin. Reduced riboflavin + NAD+ <=> Riboflavin + NADH + H+ (R09750, EC 1.5.1.41). Catalysed by NAD(P)H-flavin reductase: fre.
- Linamarin <=> Acetone cyanohydrin. Linamarin + H2O <=> Acetone cyanohydrin + beta-D-Glucose (R10040, EC 3.2.1.21). Catalysed by beta-glucosidase: bglX.
- Biotin sulfoxide <=> Biotin. Biotin sulfoxide + NADPH + H+ <=> Biotin + NADP+ + H2O (R10127, EC 1.-.-.-). Catalysed by biotin/methionine sulfoxide reductase: FZF21_08865.
- L-Allothreonine <=> L-2-Amino-3-oxobutanoic acid. L-Allothreonine + NADP+ <=> L-2-Amino-3-oxobutanoic acid + NADPH + H+ (R10851, EC 1.1.1.381). Catalysed by 3-hydroxy acid dehydrogenase / malonic semialdehyde reductase: ydfG.
- (S)-2-Aminobutanoate <=> 2-Oxobutanoate. (S)-2-Aminobutanoate + 2-Oxoglutarate <=> 2-Oxobutanoate + L-Glutamate (R10991, EC 2.6.1.42). Catalysed by branched-chain amino acid aminotransferase: ilvE.
- (S)-2-Aminobutanoate <=> gamma-L-Glutamyl-L-2-aminobutyrate. ATP + L-Glutamate + (S)-2-Aminobutanoate <=> ADP + Orthophosphate + gamma-L-Glutamyl-L-2-aminobutyrate (R10993, EC 6.3.2.2). Catalysed by glutamate---cysteine ligase: gshA.
- gamma-L-Glutamyl-L-2-aminobutyrate <=> Ophthalmate. ATP + gamma-L-Glutamyl-L-2-aminobutyrate + Glycine <=> ADP + Orthophosphate + Ophthalmate (R10994, EC 6.3.2.3). Catalysed by glutathione synthase: gshB.
- Acyl-[acyl-carrier protein] <=> Acyl phosphate. Acyl-[acyl-carrier protein] + Orthophosphate <=> Acyl phosphate + Acyl-carrier protein (R12240, EC 2.3.1.274). Catalysed by phosphate acyltransferase: plsX (FZF21_01550).
- Daidzin <=> Daidzein. Daidzin + H2O <=> Daidzein + beta-D-Glucose (R13051, EC 3.2.1.21). Catalysed by beta-glucosidase: bglX.
- Acyl-[acyl-carrier protein] + Malonyl-[acyl-carrier protein] <=> 3-Oxoacyl-[acyl-carrier protein] + CO2 + Acyl-carrier protein (R02768, EC 2.3.1.179, 2.3.1.41). Catalysed by 3-oxoacyl-[acyl-carrier-protein] synthase I: FZF21_11495, fabB; 3-oxoacyl-[acyl-carrier-protein] synthase II: fabF, FZF21_11480.

[Other genes on the map]
- cydX (FZF21_03330): cytochrome bd-I ubiquinol oxidase subunit X [K00424; EC 7.1.1.7]
- atpB (FZF21_10175): F-type H+-transporting ATPase subunit a [K02108]
- atpE (FZF21_10170): F-type H+-transporting ATPase subunit c [K02110]
- atpA (FZF21_10155): F-type H+/Na+-transporting ATPase subunit alpha [K02111; EC 7.1.2.2, 7.2.2.1]
- atpD (FZF21_10145): F-type H+/Na+-transporting ATPase subunit beta [K02112; EC 7.1.2.2, 7.2.2.1]
- atpH (FZF21_10160): F-type H+-transporting ATPase subunit delta [K02113]
- atpC (FZF21_10140): F-type H+-transporting ATPase subunit epsilon [K02114]
- atpG (FZF21_10150): F-type H+-transporting ATPase subunit gamma [K02115]
- fucU (FZF21_05185): L-fucose mutarotase [K02431; EC 5.1.3.29]
- rfaQ (FZF21_09310): lipopolysaccharide heptosyltransferase III [K02849; EC 2.4.99.25]
- ftsI (FZF21_06390): cell division protein FtsI (penicillin-binding protein 3) [K03587; EC 3.4.16.4]
- ftsI (FZF21_19545): cell division protein FtsI (penicillin-binding protein 3) [K03587; EC 3.4.16.4]
- mtgA (FZF21_12785): peptidoglycan glycosyltransferase [K03814; EC 2.4.99.28]
- mrcB (FZF21_06065): penicillin-binding protein 1B [K05365; EC 2.4.99.28, 3.4.16.4]
- mrcA (FZF21_11925): penicillin-binding protein 1A [K05366; EC 2.4.99.28, 3.4.16.4]
- pbpC (FZF21_16620): penicillin-binding protein 1C [K05367; EC 2.4.99.28]
- mrdA (FZF21_03710): penicillin-binding protein 2 [K05515; EC 3.4.16.4]
- dacC (FZF21_02715): serine-type D-Ala-D-Ala carboxypeptidase (penicillin-binding protein 5/6) [K07258; EC 3.4.16.4]
- dacA (FZF21_03725): serine-type D-Ala-D-Ala carboxypeptidase (penicillin-binding protein 5/6) [K07258; EC 3.4.16.4]
- dacD (FZF21_18580): serine-type D-Ala-D-Ala carboxypeptidase (penicillin-binding protein 5/6) [K07258; EC 3.4.16.4]

[Modules complete in this genome]
- Valine/isoleucine biosynthesis, pyruvate => valine / 2-oxobutanoate => isoleucine (M00019)
- Cysteine biosynthesis, serine => cysteine (M00021)
- Shikimate pathway, phosphoenolpyruvate + erythrose-4P => chorismate (M00022)
- Tryptophan biosynthesis, chorismate => tryptophan (M00023)
- Phenylalanine biosynthesis, chorismate => phenylpyruvate => phenylalanine (M00024)
- Tyrosine biosynthesis, chorismate => HPP => tyrosine (M00025)
- Fumarate reductase, prokaryotes (M00150)
- C10-C20 isoprenoid biosynthesis, bacteria (M00364)
- Histidine biosynthesis, PRPP => histidine (M00026)
- Thiamine biosynthesis, prokaryotes, AIR (+ DXP/tyrosine) => TMP/TPP (M00127)
- De novo purine biosynthesis, PRPP + glutamine => IMP (M00048)
- Adenine ribonucleotide biosynthesis, IMP => ADP,ATP (M00049)
- Pyrimidine ribonucleotide biosynthesis, UMP => UDP/UTP,CDP/CTP (M00052)
- beta-Oxidation, acyl-CoA synthesis (M00086)
- KDO2-lipid A biosynthesis, Raetz pathway, LpxL-LpxM type (M00060)
- CMP-KDO biosynthesis, ribulose-5P => CMP-KDO (M00063)
- ADP-LDmanHep biosynthesis, sedoheptulose-7P => ADP-LDmanHep (M00064)
- Cytochrome bd ubiquinol oxidase (M00153)
- NADH:quinone oxidoreductase, prokaryotes (M00144)
- Succinate dehydrogenase, prokaryotes (M00149)
- Citrate cycle, first carbon oxidation, oxaloacetate => 2-oxoglutarate (M00010)
- Citrate cycle, second carbon oxidation, 2-oxoglutarate => oxaloacetate (M00011)
- Glyoxylate cycle (M00012)
- Glycolysis, core module involving three-carbon compounds (M00002)
- Gluconeogenesis, oxaloacetate => fructose-6P (M00003)
- PRPP biosynthesis, ribose-5P => PRPP (M00005)
- Pentose phosphate pathway, oxidative phase, glucose-6P => ribulose-5P (M00006)
- Glycolysis (Embden-Meyerhof pathway), glucose => pyruvate (M00001)
- Menaquinone biosynthesis, chorismate (+ polyprenyl-PP) => menaquinol (M00116)
- Ubiquinone biosynthesis, prokaryotes, chorismate (+ polyprenyl-PP) => ubiquinol (M00117)
- Glutathione biosynthesis, glutamate => glutathione (M00118)
- Pentose phosphate pathway, non-oxidative phase, fructose-6P => ribose-5P (M00007)
- Entner-Doudoroff pathway, glucose-6P => glyceraldehyde-3P + pyruvate (M00008)
- Citrate cycle (TCA cycle, Krebs cycle) (M00009)
- Proline biosynthesis, glutamate => proline (M00015)
- Lysine biosynthesis, succinyl-DAP pathway, aspartate => lysine (M00016)
- Methionine biosynthesis, aspartate => homoserine => methionine (M00017)
- Threonine biosynthesis, aspartate => homoserine => threonine (M00018)
- Coenzyme A biosynthesis, pantothenate => CoA (M00120)
- Heme biosynthesis, plants and bacteria, glutamate => heme (M00121)
- Biotin biosynthesis, pimeloyl-ACP/CoA => biotin (M00123)
- Pyridoxal phosphate biosynthesis, erythrose-4P => pyridoxal-P (M00124)
- C5 isoprenoid biosynthesis, non-mevalonate pathway (M00096)
- Assimilatory sulfate reduction, sulfate => H2S (M00176)
- UDP-Glc biosynthesis, Glc => UDP-Glc (M00549)
- Ascorbate degradation, ascorbate => D-xylulose-5P (M00550)
- Galactonate degradation, De Ley-Doudoroff pathway, galactonate => glycerate-3P (M00552)
- Betaine biosynthesis, choline => betaine (M00555)
- Und-P-alpha-L-Ara4N biosynthesis, UDP-Glc => UDP-L-Ara4FN => Und-P-alpha-L-Ara4N (M00761)
- Assimilatory nitrate reduction, nitrate => ammonia (M00531)
- UDP-Gal biosynthesis, Gal => UDP-Gal (M00554)
- Dissimilatory nitrate reduction, nitrate => ammonia (M00530)
- Trehalose biosynthesis, D-glucose-1P => trehalose (M00565)
- Isoleucine biosynthesis, threonine => 2-oxobutanoate => isoleucine (M00570)
- Pimeloyl-ACP biosynthesis, BioC-BioH pathway, malonyl-ACP => pimeloyl-ACP (M00572)
- F-type ATPase, prokaryotes and chloroplasts (M00157)
- Phosphate acetyltransferase-acetate kinase pathway, acetyl-CoA => acetate (M00579)
- Leucine biosynthesis, 2-oxoisovalerate => 2-oxoisocaproate (M00432)
- Fatty acid biosynthesis, elongation (M00083)
- CAM (Crassulacean acid metabolism), dark (M00168)
- Pyruvate oxidation, pyruvate => acetyl-CoA (M00307)
- beta-Oxidation (M00087)
- Phosphatidylethanolamine (PE) biosynthesis, PA => PS => PE (M00093)
- Arginine biosynthesis, ornithine => arginine (M00844)
- Glycogen degradation, glycogen => glucose-6P (M00855)
- dTDP-L-Rha biosynthesis, Glc-1P => dTDP-L-Rha (M00793)
- Glycogen biosynthesis, glucose-1P => glycogen/starch (M00854)
- Arginine succinyltransferase pathway, arginine => glutamate (M00879)
- Lipoic acid biosynthesis, plants and bacteria, octanoyl-ACP => dihydrolipoyl-E2/H (M00881)
- Pyrimidine deoxyribonucleotide biosynthesis, UDP => dTTP (M00938)
- Proline degradation, proline => glutamate (M00970)
- UDP-GlcNAc biosynthesis, prokaryotes, Fru-6P => UDP-GlcNAc (M00909)
- Thiamine salvage pathway, HMP/HET => TMP (M00899)
- UDP-MurNAc biosynthesis, Fru-6P => UDP-MurNAc (M00995)
- PreQ1 biosynthesis, GTP => 7-Aminomethyl-7-deazaguanine (M00988)
- UDP-GlcA/GalA biosynthesis, UDP-Glc => UDP-GlcA => UDP-GalA (M00999)
- UDP-ManNAcA biosynthesis, UDP-GlcNAc => UDP-ManNAcA (M01014)
- GDP-Man biosynthesis, Fru-6P => GDP-Man (M01000)
